Glutathione metabolism in Thalassobacillus massiliensis TM 1
Subsystem of AGORA2 Thalassobacillus massiliensis TM 1, a genome-scale metabolic model of Thalassobacillus massiliensis TM 1, version 2.01. It holds 4 reactions and 8 genes.

1. (5-Glutamyl)-peptide:amino-acid 5-glutamyltransferase (5GLUP5T1), EC 2.3.2.2
   L-3-Cyanoalanine + L-glutamate + proton <-> gamma-Glutamyl-beta-cyanoalanine + Water  (cytosol)
   Genes: Thalassobacillus_massiliensis_TM_1.RAST.CDS.311 or Thalassobacillus_massiliensis_TM_1.RAST.CDS.2523

2. (5-Glutamyl)-peptide:amino-acid 5-glutamyltransferase (5GLUP5T2), EC 2.3.2.2
   L-3-Cyanoalanine + L-glutamate + 2 proton -> gamma-Glutamyl-3-aminopropiononitrile + Carbon dioxide + Water  (cytosol)
   Genes: Thalassobacillus_massiliensis_TM_1.RAST.CDS.311 or Thalassobacillus_massiliensis_TM_1.RAST.CDS.2523

3. Alanyl Aminopeptidase (Cys-Gly) (AMPTASECG), EC 3.4.11.1, 3.4.11.2, 3.4.11.23, 3.4.13.-, 3.4.13.18
   L-cysteinylglycine + Water -> L-cysteine + Glycine  (cytosol)
   Genes: (Thalassobacillus_massiliensis_TM_1.RAST.CDS.3509 or Thalassobacillus_massiliensis_TM_1.RAST.CDS.55 or Thalassobacillus_massiliensis_TM_1.RAST.CDS.2175) or Thalassobacillus_massiliensis_TM_1.RAST.CDS.949 or (Thalassobacillus_massiliensis_TM_1.RAST.CDS.3751 or Thalassobacillus_massiliensis_TM_1.RAST.CDS.2567)

4. Gamma-glutamyltransferase (GGTA), EC 2.3.2.2
   L-cysteinylglycine + L-glutamate -> Reduced glutathione + Water  (cytosol)
   Genes: Thalassobacillus_massiliensis_TM_1.RAST.CDS.311 or Thalassobacillus_massiliensis_TM_1.RAST.CDS.2523

Genes: Thalassobacillus_massiliensis_TM_1.RAST.CDS.311, Thalassobacillus_massiliensis_TM_1.RAST.CDS.2523, Thalassobacillus_massiliensis_TM_1.RAST.CDS.3509, Thalassobacillus_massiliensis_TM_1.RAST.CDS.55, Thalassobacillus_massiliensis_TM_1.RAST.CDS.2175, Thalassobacillus_massiliensis_TM_1.RAST.CDS.949, Thalassobacillus_massiliensis_TM_1.RAST.CDS.3751, Thalassobacillus_massiliensis_TM_1.RAST.CDS.2567